One subsystem of SRR9274718.asm1 (Gibbons-Lab/2021_microbiome_course_data), a genome-scale metabolic model of an organism or community that the file does not name: 5 reactions and 2 genes.
The model file names no subsystems; reactions are grouped by the subsystem or pathway that their identifiers have in BiGG, VMH, KEGG or MetaCyc, so a group may be only a fragment of its pathway.

1. Dehydroglycine Hydratase
   Dehydroglycine + H2O + H+ -> Glyoxylate + Ammonium  (cytosol)
   Genes: none (spontaneous)

2. Glycolate dehydrogenase (NAD), EC 1.1.1.26, 1.1.1.29, 1.1.1.79
   Glyoxylate + H+ + NADH -> Glycolate + NAD+  (cytosol)
   Genes: k141_29_191
   Rhea 18229, 18230; KEGG R00717; MetaNetX MNXR100331

3. Glycolate dehydrogenase (NADP), EC 1.1.1.79
   Glyoxylate + H+ + NADPH -> Glycolate + NADP+  (cytosol)
   Genes: k141_29_191
   Rhea 10992, 10993; KEGG R00465; MetaNetX MNXR100332

4. Glycerate kinase, EC 2.7.1.31
   ATP + (R)-Glycerate -> 3-Phospho-D-glycerate + ADP + H+  (cytosol)
   Genes: k141_6_601
   Rhea 23516, 23517; KEGG R01514; MetaNetX MNXR100328

5. OXACOAL, EC 6.2.1.8
   ATP + CoA + Oxalate <-> AMP + Oxalyl-CoA + Diphosphate  (cytosol)
   Rhea 18293, 18294; KEGG R01558; MetaNetX MNXR102232

Subsystem: Glyoxylate Metabolism